. (ModelSEED/MicrobiomeNotebooks): Valine, leucine and isoleucine biosynthesis
Organism: Coprococcus comes ATCC 27758
13 reactions and 16 genes.
The model file names no subsystems; reactions are grouped by the subsystem or pathway that their identifiers have in BiGG, VMH, KEGG or MetaCyc, so a group may be only a fragment of its pathway.

1. (R)-2,3-Dihydroxy-3-methylpentanoate:NADP+ oxidoreductase (isomerizing), EC 1.1.1.86
   NADP + 2,3-Dihydroxy-3-methylvalerate <=> NADPH + H+ + (R)-3-Hydroxy-3-methyl-2-oxopentanoate  (cytosol)
   Genes: GDGJDA_05995 or GDGJDA_05995 or GDGJDA_05995

2. (S)-2-Aceto-2-hydroxybutanoate:NADP+ oxidoreductase (isomerizing), EC 1.1.1.86, 5.4.99.3
   2-Aceto-2-hydroxybutanoate <=> (R)-3-Hydroxy-3-methyl-2-oxopentanoate  (cytosol)
   Genes: GDGJDA_05995 or GDGJDA_05995 or GDGJDA_05995

3. 3-Isopropylmalate hydro-lyase, EC 4.2.1.33
   3-Isopropylmalate <=> H2O + 2-Isopropylmaleate  (cytosol)
   Genes: (GDGJDA_15385 or GDGJDA_15395) and GDGJDA_15385 and (GDGJDA_15380 or GDGJDA_15390)

4. 2-Isopropylmalate hydro-lyase, EC 4.2.1.33
   2-Isopropylmalate <=> H2O + 2-Isopropylmaleate  (cytosol)
   Genes: GDGJDA_15385 or GDGJDA_15395 or GDGJDA_15380 or GDGJDA_15390 or GDGJDA_15385

5. 3-Isopropylmalate:NAD+ oxidoreductase, EC 1.1.1.85
   NAD + 3-Isopropylmalate <=> NADH + H+ + 2-isopropyl-3-oxosuccinate  (cytosol)
   Genes: GDGJDA_10090

6. 2-Oxo-4-methyl-3-carboxypentanoate decarboxylation
   H+ + 2-isopropyl-3-oxosuccinate => CO2 + 4MOP  (cytosol)

7. (R)-2,3-Dihydroxy-3-methylpentanoate hydro-lyase, EC 4.2.1.9
   2,3-Dihydroxy-3-methylvalerate => H2O + 3MOP  (cytosol)
   Genes: GDGJDA_10085 or GDGJDA_14735

8. (2R,3S)-3-methylmalate:NAD+ oxidoreductase, EC 1.1.1.85
   NADH + CO2 + 2-Oxobutyrate <=> NAD + D-erythro-3-Methylmalate  (cytosol)
   Genes: GDGJDA_10090

9. (R)-2,3-Dihydroxy-3-methylbutanoate:NADP+ oxidoreductase (isomerizing), EC 1.1.1.86
   NADP + 2,3-Dihydroxy-isovalerate <=> NADPH + H+ + 2-Oxo-3-hydroxyisovalerate  (cytosol)
   Genes: GDGJDA_05995 or GDGJDA_05995 or GDGJDA_05995

10. pyruvate:2-oxobutanoate acetaldehydetransferase (decarboxylating), EC 2.2.1.6
   Pyruvate + H+ + 2-Oxobutyrate => CO2 + 2-Aceto-2-hydroxybutanoate  (cytosol)
   Genes: (GDGJDA_05400 or GDGJDA_10080) and (GDGJDA_05405 or GDGJDA_05990)

11. pyruvate:pyruvate acetaldehydetransferase (decarboxylating), EC 2.2.1.6, 4.1.3.18
   2 Pyruvate + H+ => CO2 + (2S)-2-hydroxy-2-methyl-3-oxobutanoate  (cytosol)
   Genes: (GDGJDA_05400 or GDGJDA_10080) and (GDGJDA_05405 or GDGJDA_05990)

12. (R)-2,3-Dihydroxy-3-methylbutanoate hydro-lyase, EC 4.2.1.9
   (2R)-2,3-dihydroxy-3-methylbutanoate => H2O + 3-Methyl-2-oxobutanoate  (cytosol)
   Genes: GDGJDA_10085 or GDGJDA_14735

13. acetyl-CoA:3-methyl-2-oxobutanoate C-acetyltransferase (thioester-hydrolysing, carboxymethyl-forming), EC 2.3.3.13, 4.1.3.12
   H2O + Acetyl-CoA + 3-Methyl-2-oxobutanoate => CoA + H+ + 2-Isopropylmalate  (cytosol)
   Genes: GDGJDA_06295 or GDGJDA_07020 or GDGJDA_12275 or GDGJDA_14825